Cardiolipin Biosynthesis CL(10:0/i-12:0/22:0/i-22:0) (SMP0180327)

Organism: Homo sapiens
Category: Metabolic

Description
Cardiolipin (CL) is an important component of the inner mitochondrial membrane where it constitutes about 20% of the total lipid composition. It is essential for the optimal function of numerous enzymes that are involved in mitochondrial energy metabolism (Wikipedia). Cardiolipin biosynthesis occurs mainly in the mitochondria, but there also exists an alternative synthesis route for CDP-diacylglycerol that takes place in the endoplasmic reticulum. This second route may supplement this pathway. All membrane-localized enzymes are coloured dark green in the image. First, dihydroxyacetone phosphate (or glycerone phosphate) from glycolysis is used by the cytosolic enzyme glycerol-3-phosphate dehydrogenase [NAD(+)] to synthesize sn-glycerol 3-phosphate. Second, the mitochondrial outer membrane enzyme glycerol-3-phosphate acyltransferase esterifies an acyl-group to the sn-1 position of sn-glycerol 3-phosphate to form 1-acyl-sn-glycerol 3-phosphate (lysophosphatidic acid or LPA). Third, the enzyme 1-acyl-sn-glycerol-3-phosphate acyltransferase converts LPA into phosphatidic acid (PA or 1,2-diacyl-sn-glycerol 3-phosphate) by esterifying an acyl-group to the sn-2 position of the glycerol backbone. PA is then transferred to the inner mitochondrial membrane to continue cardiolipin synthesis. Fourth, magnesium-dependent phosphatidate cytidylyltransferase catalyzes the conversion of PA into CDP-diacylglycerol. Fifth, CDP-diacylglycerol--glycerol-3-phosphate 3-phosphatidyltransferase synthesizes phosphatidylglycerophosphate (PGP). Sixth, phosphatidylglycerophosphatase and protein-tyrosine phosphatase dephosphorylates PGP to form phosphatidylglycerol (PG). Last, cardiolipin synthase catalyzes the synthesis of cardiolipin by transferring a phosphatidyl group from a second CDP-diacylglycerol to PG. It requires a divalent metal cation cofactor.

References
PMID 16678169, PMID 21173190, PMID 22409430, PMID 16460752, PMID 24549054, PMID 7772607, PMID 14702039, PMID 17974005